ectocyc (bioasp/meneco): genome-scale metabolic model of an organism or community that the file does not name
File ectocyc.sbml in the GitHub repository bioasp/meneco.

The model has 1324 reactions, 1591 metabolites and 0 genes. Metabolites by compartment: CCO-CYTOSOL 1552, CCO-IN 24, CCO-OUT 15.
The model file names no subsystems; reactions are grouped by the subsystem or pathway that their identifiers have in BiGG, VMH, KEGG or MetaCyc, so a group may be only a fragment of its pathway.

Subsystems (reactions, genes):
- Reactions with no subsystem: 391, 0
- superpathway of mycolate biosynthesis: 45, 0
- plant sterol biosynthesis: 31, 0
- superpathway of fatty acid biosynthesis II (plant): 23, 0
- superpathway of purine nucleotides de novo biosynthesis II: 22, 0
- superpathway of chorismate metabolism: 22, 0
- Transport: 19, 0
- tRNA charging: 19, 0
- Purine metabolism: 13, 0
- superpathway of branched chain amino acid biosynthesis: 10, 0
- jasmonic acid biosynthesis: 10, 0
- adenosylcobalamin biosynthesis II (aerobic): 10, 0
- superpathway of histidine, purine, and pyrimidine biosynthesis: 9, 0
- L-histidine biosynthesis: 8, 0
- superpathway of ergosterol biosynthesis I: 8, 0
- superpathway of steroid hormone biosynthesis: 8, 0
- superpathway of phospholipid biosynthesis I (bacteria): 8, 0
- homolactic fermentation: 8, 0
- pyrimidine deoxyribonucleotides de novo biosynthesis III: 8, 0
- L-arginine biosynthesis I (via L-ornithine): 8, 0
- superpathway of purines degradation in plants: 7, 0
- mixed acid fermentation: 7, 0
- colanic acid building blocks biosynthesis: 7, 0
- N10-formyl-tetrahydrofolate biosynthesis: 6, 0
- vitamin E biosynthesis (tocopherols): 6, 0
- palmitate biosynthesis I (animals and fungi): 6, 0
- inositol diphosphates biosynthesis: 6, 0
- L-ascorbate degradation V: 5, 0
- NAD de novo biosynthesis II (from tryptophan): 5, 0
- cholesterol biosynthesis II (via 24,25-dihydrolanosterol): 5, 0
- fatty acid beta-oxidation I: 5, 0
- methylerythritol phosphate pathway I: 5, 0
- L-lysine biosynthesis I: 5, 0
- Calvin-Benson-Bassham cycle: 5, 0
- Pyrimidine metabolism: 5, 0
- Triacylglycerol degradation: 4, 0
- serotonin degradation: 4, 0
- aerobic respiration I (cytochrome c): 4, 0
- biotin biosynthesis I: 4, 0
- palmitoleate biosynthesis I (from (5Z)-dodec-5-enoate): 4, 0
- superpathway of cholesterol degradation I (cholesterol oxidase): 4, 0
- superpathway of carotenoid biosynthesis in plants: 4, 0
- nicotine degradation IV: 4, 0
- nicotine degradation V: 4, 0
- melatonin degradation I: 4, 0
- Glycolysis / Gluconeogenesis: 4, 0
- superpathway of seleno-compound metabolism: 4, 0
- coenzyme A biosynthesis I (prokaryotic): 4, 0
- superpathway of phospholipid biosynthesis II (plants): 4, 0
- phospholipases: 4, 0
- neurosporaxanthin biosynthesis: 3, 0
- L-tryptophan degradation XI (mammalian, via kynurenine): 3, 0
- spermine and spermidine degradation II: 3, 0
- superpathway of acetyl-CoA biosynthesis: 3, 0
- superpathway of methylglyoxal degradation: 3, 0
- glycerol-3-phosphate to cytochrome bo oxidase electron transfer: 3, 0
- superpathway NAD/NADP-NADH/NADPH interconversion (yeast): 3, 0
- gluconeogenesis I: 3, 0
- L-alanine degradation II (to D-lactate): 3, 0
- retinol biosynthesis: 3, 0
- secologanin and strictosidine biosynthesis: 3, 0
- pyruvate fermentation to butanoate: 3, 0
- formaldehyde oxidation II (glutathione-dependent): 3, 0
- ubiquinol-9 biosynthesis (prokaryotic): 3, 0
- ubiquinol-9 biosynthesis (eukaryotic): 3, 0
- cholesterol biosynthesis I: 3, 0
- octane oxidation: 3, 0
- purine nucleobases degradation I (anaerobic): 3, 0
- L-tryptophan degradation V (side chain pathway): 3, 0
- L-valine degradation I: 3, 0
- Porphyrin and chlorophyll metabolism: 3, 0
- fatty acid beta-oxidation V (unsaturated, odd number, di-isomerase-dependent): 3, 0
- heme b biosynthesis II (anaerobic): 3, 0
- glycine biosynthesis II: 3, 0
- NAD phosphorylation and dephosphorylation: 3, 0
- canavanine biosynthesis: 3, 0
- diacylglycerol and triacylglycerol biosynthesis: 3, 0
- gamma-glutamyl cycle: 3, 0
- purine nucleotides degradation II (aerobic): 3, 0
- flavin biosynthesis II (archaea): 3, 0
- L-selenocysteine biosynthesis II (archaea and eukaryotes): 3, 0
- Glycine, serine and threonine metabolism: 3, 0
- xyloglucan degradation II (exoglucanase): 3, 0
- folate polyglutamylation: 3, 0
- ascorbate glutathione cycle: 2, 0
- ascorbate recycling (cytosolic): 2, 0
- L-arginine degradation VI (arginase 2 pathway): 2, 0
- L-dopa and L-dopachrome biosynthesis: 2, 0
- phytate degradation I: 2, 0
- sulfur oxidation IV (intracellular sulfur): 2, 0
- ribose phosphorylation: 2, 0
- autoinducer AI-2 biosynthesis I: 2, 0
- autoinducer AI-2 biosynthesis II (Vibrio): 2, 0
- reactive oxygen species degradation: 2, 0
- NADH repair: 2, 0
- L-ascorbate degradation III: 2, 0
- coumarin biosynthesis (via 2-coumarate): 2, 0
- oxidized GTP and dGTP detoxification: 2, 0
- ammonia assimilation cycle III: 2, 0
- oxygenic photosynthesis: 2, 0
- ethanol degradation I: 2, 0
- toxoflavin biosynthesis: 2, 0
- Citrate cycle (TCA cycle): 2, 0
- Pyruvate metabolism: 2, 0
- Butanoate metabolism: 2, 0
- L-cysteine biosynthesis IX (Trichomonas vaginalis): 2, 0
- petroselinate biosynthesis: 2, 0
- leucopelargonidin and leucocyanidin biosynthesis: 2, 0
- 4-hydroxybenzoate biosynthesis III (plants): 2, 0
- photorespiration: 2, 0
- glucose degradation (oxidative): 2, 0
- superoxide radicals degradation: 2, 0
- hispidol and hispidol 4'-O-beta-D-glucoside biosynthesis: 2, 0
- L-tyrosine degradation I: 2, 0
- chlorophyll cycle: 2, 0
- L-ascorbate biosynthesis I (L-galactose pathway): 2, 0
- Steroid biosynthesis: 2, 0
- superpathay of heme b biosynthesis from glutamate: 2, 0
- fatty acid beta-oxidation II (peroxisome): 2, 0
- pyridoxal 5'-phosphate salvage I: 2, 0
- nicotine biosynthesis: 2, 0
- spermine and spermidine degradation I: 2, 0
- reductive acetyl coenzyme A pathway I (homoacetogenic bacteria): 2, 0
- nitrate reduction II (assimilatory): 2, 0
- thioredoxin pathway: 2, 0
- 2-oxoglutarate decarboxylation to succinyl-CoA: 2, 0
- superpathway of bacteriochlorophyll a biosynthesis: 2, 0
- suberin monomers biosynthesis: 2, 0
- L-arginine degradation V (arginine deiminase pathway): 2, 0
- superpathway of fatty acid biosynthesis initiation (E. coli): 2, 0
- L-isoleucine degradation I: 2, 0
- UDP-N-acetyl-D-galactosamine biosynthesis II: 2, 0
- L-cysteine biosynthesis I: 2, 0
- reductive TCA cycle I: 2, 0
- glycogen biosynthesis III (from alpha-maltose 1-phosphate): 2, 0
- spermine biosynthesis: 2, 0
- glutathione-mediated detoxification I: 2, 0
- O-antigen building blocks biosynthesis (E. coli): 2, 0
- L-threonine biosynthesis: 2, 0
- pseudouridine degradation: 2, 0
- ppGpp biosynthesis: 2, 0
- thyroid hormone metabolism II (via conjugation and/or degradation): 2, 0
- superpathway of D-myo-inositol (1,4,5)-trisphosphate metabolism: 2, 0
- myo-inositol biosynthesis: 2, 0
- phosphate acquisition: 2, 0
- S-adenosyl-L-methionine cycle I: 2, 0
- L-arginine degradation IV (arginine decarboxylase/agmatine deiminase pathway): 2, 0
- L-arginine degradation VII (arginase 3 pathway): 2, 0
- UTP and CTP dephosphorylation II: 2, 0
- Entner-Doudoroff shunt: 2, 0
- glutathione biosynthesis: 2, 0
- biotin-carboxyl carrier protein assembly: 2, 0
- oleate beta-oxidation: 1, 0
- anaerobic aromatic compound degradation (Thauera aromatica): 1, 0
- thiazole biosynthesis II (aerobic bacteria): 1, 0
- Ubiquinone and other terpenoid-quinone biosynthesis: 1, 0
- sphingosine and sphingosine-1-phosphate metabolism: 1, 0
- 2-oxobutanoate degradation I: 1, 0
- 3-phenylpropanoate degradation: 1, 0
- L-ascorbate biosynthesis V: 1, 0
- betacyanin biosynthesis: 1, 0
- cardiolipin biosynthesis II: 1, 0
- camptothecin biosynthesis: 1, 0
- glutaminyl-tRNAgln biosynthesis via transamidation: 1, 0
- eumelanin biosynthesis: 1, 0
- ethylene biosynthesis III (microbes): 1, 0
- formaldehyde assimilation I (serine pathway): 1, 0
- fatty acid alpha-oxidation I: 1, 0
- superpathway of (R,R)-butanediol biosynthesis: 1, 0
- L-alanine biosynthesis III: 1, 0
- superpathway of ammonia assimilation (plants): 1, 0
- D-sorbitol degradation I: 1, 0
- myo-inositol degradation I: 1, 0
- superpathway of pentose and pentitol degradation: 1, 0
- glycine betaine biosynthesis II (Gram-positive bacteria): 1, 0
- alginate biosynthesis I (algal): 1, 0
- calystegine biosynthesis: 1, 0
- hyoscyamine and scopolamine biosynthesis: 1, 0
- superpathway of cytosolic glycolysis (plants), pyruvate dehydrogenase and TCA cycle: 1, 0
- formaldehyde oxidation I: 1, 0
- superpathway of unsaturated fatty acids biosynthesis (E. coli): 1, 0
- cis-vaccenate biosynthesis: 1, 0
- brassinosteroid biosynthesis II: 1, 0
- backdoor pathway of androgen biosynthesis: 1, 0
- progesterone biosynthesis: 1, 0
- cholesterol degradation to androstenedione II (cholesterol dehydrogenase): 1, 0
- sitosterol degradation to androstenedione: 1, 0
- leucodelphinidin biosynthesis: 1, 0
- superpathway of hexitol degradation (bacteria): 1, 0
- pyruvate fermentation to hexanol (engineered): 1, 0
- benzoyl-CoA degradation I (aerobic): 1, 0
- sphingolipid biosynthesis (yeast): 1, 0
- L-homoserine biosynthesis: 1, 0
- pentose phosphate pathway (oxidative branch) I: 1, 0
- glutarate degradation: 1, 0
- long chain fatty acid ester synthesis (engineered): 1, 0
- glycine betaine biosynthesis I (Gram-negative bacteria): 1, 0
- o-diquinones biosynthesis: 1, 0
- Glyoxylate and dicarboxylate metabolism: 1, 0
- betanidin degradation: 1, 0
- ethanol degradation IV: 1, 0
- L-glutamate degradation VII (to butanoate): 1, 0
- traumatin and (Z)-3-hexen-1-yl acetate biosynthesis: 1, 0
- taurine biosynthesis II: 1, 0
- L-phenylalanine degradation IV (mammalian, via side chain): 1, 0
- L-cysteine degradation I: 1, 0
- indole degradation to anthranil and anthranilate: 1, 0
- UDP-alpha-D-glucuronate biosynthesis (from myo-inositol): 1, 0
- gibberellin inactivation I (2beta-hydroxylation): 1, 0
- cholesterol biosynthesis (algae, late side-chain reductase): 1, 0
- bupropion degradation: 1, 0
- vanillin biosynthesis I: 1, 0
- acetone degradation I (to methylglyoxal): 1, 0
- catecholamine biosynthesis: 1, 0
- arachidonate biosynthesis I (6-desaturase, lower eukaryotes): 1, 0
- hypusine biosynthesis: 1, 0
- phenylmercury acetate degradation: 1, 0
- iron reduction and absorption: 1, 0
- methylerythritol phosphate pathway II: 1, 0
- L-arginine degradation II (AST pathway): 1, 0
- hypotaurine degradation: 1, 0
- putrescine degradation III: 1, 0
- L-carnitine degradation III: 1, 0
- pyruvate fermentation to acetate VIII: 1, 0
- superpathway of fucose and rhamnose degradation: 1, 0
- L-lysine degradation VI: 1, 0
- arsenate detoxification I (glutaredoxin): 1, 0
- fatty acid elongation -- saturated: 1, 0
- Carbon fixation pathways in prokaryotes: 1, 0
- unsaturated, even numbered fatty acid beta-oxidation: 1, 0
- Lysine biosynthesis: 1, 0
- Fatty acid elongation: 1, 0
- Terpenoid backbone biosynthesis: 1, 0
- 6-gingerol analog biosynthesis (engineered): 1, 0
- L-leucine degradation I: 1, 0
- L-glutamate biosynthesis IV: 1, 0
- L-glutamate biosynthesis III: 1, 0
- L-threonine degradation III (to methylglyoxal): 1, 0
- phenylethylamine degradation I: 1, 0
- Tropane, piperidine and pyridine alkaloid biosynthesis: 1, 0
- NAD de novo biosynthesis IV (anaerobic): 1, 0
- Alanine, aspartate and glutamate metabolism: 1, 0
- beta-alanine biosynthesis IV: 1, 0
- NAD/NADH phosphorylation and dephosphorylation: 1, 0
- superpathway of photosynthetic hydrogen production: 1, 0
- nitrate reduction V (assimilatory): 1, 0
- glutathione-peroxide redox reactions: 1, 0
- superpathway of L-methionine biosynthesis (by sulfhydrylation): 1, 0
- 2-oxoisovalerate decarboxylation to isobutanoyl-CoA: 1, 0
- glutathione-glutaredoxin redox reactions: 1, 0
- menaquinol-7 biosynthesis: 1, 0
- menaquinol-6 biosynthesis: 1, 0
- tRNA methylation (yeast): 1, 0
- glycine betaine biosynthesis IV (from glycine): 1, 0
- L-methionine degradation I (to L-homocysteine): 1, 0
- sterculate biosynthesis: 1, 0
- tRNA-uridine 2-thiolation (bacteria): 1, 0
- L-methionine biosynthesis I: 1, 0
- Phenylpropanoid biosynthesis: 1, 0
- free phenylpropanoid acid biosynthesis: 1, 0
- L-methionine salvage from L-homocysteine: 1, 0
- Cysteine and methionine metabolism: 1, 0
- superpathway of tetrahydrofolate biosynthesis and salvage: 1, 0
- pentose phosphate pathway (non-oxidative branch): 1, 0
- very long chain fatty acid biosynthesis I: 1, 0
- lipoate biosynthesis and incorporation I: 1, 0
- bile acid biosynthesis, neutral pathway: 1, 0
- 4-oxopentanoate degradation: 1, 0
- acetoacetate degradation (to acetyl CoA): 1, 0
- sphingolipid biosynthesis (plants): 1, 0
- phospholipid remodeling (phosphatidylcholine, yeast): 1, 0
- leukotriene biosynthesis: 1, 0
- hypoglycin biosynthesis: 1, 0
- superpathway of glycol metabolism and degradation: 1, 0
- xyloglucan biosynthesis: 1, 0
- superpathway of glycosphingolipids biosynthesis: 1, 0
- cellulose biosynthesis: 1, 0
- sucrose degradation II (sucrose synthase): 1, 0
- ABH and Lewis epitopes biosynthesis from type 2 precursor disaccharide: 1, 0
- galactolipid biosynthesis I: 1, 0
- trehalose biosynthesis I: 1, 0
- superpathway of guanine and guanosine salvage: 1, 0
- adenine and adenosine salvage III: 1, 0
- queuosine biosynthesis II (queuine salvage): 1, 0
- queuosine biosynthesis: 1, 0
- adenosylcobalamin salvage from cobalamin: 1, 0
- polyisoprenoid biosynthesis (E. coli): 1, 0
- thiamine salvage II: 1, 0
- nonaprenyl diphosphate biosynthesis I: 1, 0
- superpathway of isoflavonoids (via naringenin): 1, 0
- cis-zeatin biosynthesis: 1, 0
- spermidine biosynthesis I: 1, 0
- ethylene biosynthesis I (plants): 1, 0
- L-cysteine biosynthesis VII (from S-sulfo-L-cysteine): 1, 0
- geranylgeranyl diphosphate biosynthesis: 1, 0
- L-asparagine degradation III (mammalian): 1, 0
- sulfolactate degradation III: 1, 0
- Arginine and proline metabolism: 1, 0
- L-lysine biosynthesis VI: 1, 0
- L-alanine biosynthesis I: 1, 0
- superpathway of glycerol degradation to 1,3-propanediol: 1, 0
- D-galactose detoxification: 1, 0
- D-arabitol degradation: 1, 0
- adenine and adenosine salvage VI: 1, 0
- superpathway of hexuronide and hexuronate degradation: 1, 0
- GDP-L-fucose biosynthesis II (from L-fucose): 1, 0
- phosphatidate metabolism, as a signaling molecule: 1, 0
- heterolactic fermentation: 1, 0
- superpathway of coenzyme A biosynthesis III (mammals): 1, 0
- sulfate activation for sulfonation: 1, 0
- 1D-myo-inositol hexakisphosphate biosynthesis III (Spirodela polyrrhiza): 1, 0
- glycerol degradation I: 1, 0
- polyphosphate metabolism: 1, 0
- superpathway of pyrimidine ribonucleosides salvage: 1, 0
- thiamine salvage III: 1, 0
- mRNA capping I: 1, 0
- dissimilatory sulfate reduction I (to hydrogen sufide)): 1, 0
- phosphinothricin tripeptide biosynthesis: 1, 0
- peptidoglycan biosynthesis I (meso-diaminopimelate containing): 1, 0
- peptidoglycan biosynthesis II (staphylococci): 1, 0
- peptidoglycan biosynthesis V (beta-lactam resistance): 1, 0
- acyl carrier protein metabolism: 1, 0
- C4 photosynthetic carbon assimilation cycle, NADP-ME type: 1, 0
- lipoate biosynthesis and incorporation III (Bacillus): 1, 0
- thiosulfate disproportionation IV (rhodanese): 1, 0
- thiazole component of thiamine diphosphate biosynthesis I: 1, 0
- molybdenum cofactor biosynthesis: 1, 0
- heparan sulfate biosynthesis (late stages): 1, 0
- dermatan sulfate biosynthesis (late stages): 1, 0
- dopamine degradation: 1, 0
- 3-chlorocatechol degradation I (ortho): 1, 0
- 4-chlorocatechol degradation: 1, 0
- methyl indole-3-acetate interconversion: 1, 0
- salicortin biosynthesis: 1, 0
- methylsalicylate degradation: 1, 0
- acyl-CoA hydrolysis: 1, 0
- oleate beta-oxidation (thioesterase-dependent, yeast): 1, 0
- tRNA processing: 1, 0
- Inositol phosphate metabolism: 1, 0
- thiamine diphosphate biosynthesis III (Staphylococcus): 1, 0
- superpathway of L-serine and glycine biosynthesis I: 1, 0
- pyridine nucleotide cycling (plants): 1, 0
- 3-phosphoinositide biosynthesis: 1, 0
- D-myo-inositol (3,4,5,6)-tetrakisphosphate biosynthesis: 1, 0
- glucose and glucose-1-phosphate degradation: 1, 0
- glycerophosphodiester degradation: 1, 0
- sulfoquinovosyl diacylglycerol biosynthesis: 1, 0
- lotaustralin degradation: 1, 0
- cellulose degradation II (fungi): 1, 0
- linamarin degradation: 1, 0
- chitin biosynthesis: 1, 0
- glycogen degradation I: 1, 0
- Starch and sucrose metabolism: 1, 0
- lactose degradation III: 1, 0
- lactose degradation II: 1, 0
- stachyose degradation: 1, 0
- melibiose degradation: 1, 0
- 5-oxo-L-proline metabolism: 1, 0
- lipoprotein posttranslational modification: 1, 0
- L-asparagine degradation I: 1, 0
- urea degradation II: 1, 0
- L-proline biosynthesis II (from arginine): 1, 0
- sphingolipid biosynthesis (mammals): 1, 0
- L-citrulline biosynthesis: 1, 0
- creatinine degradation I: 1, 0
- canavanine degradation: 1, 0
- superpathway of L-arginine, putrescine, and 4-aminobutanoate degradation: 1, 0
- flavin biosynthesis III (fungi): 1, 0
- thiamine salvage IV (yeast): 1, 0
- base-degraded thiamine salvage: 1, 0
- L-lysine biosynthesis III: 1, 0
- (aminomethyl)phosphonate degradation: 1, 0
- ATP biosynthesis: 1, 0
- 1,2-dichloroethane degradation: 1, 0
- superpathway of L-arginine and L-ornithine degradation: 1, 0
- pyruvate fermentation to ethanol II: 1, 0
- inosine-5'-phosphate biosynthesis II: 1, 0
- beta-Alanine metabolism: 1, 0
- L-tryptophan degradation VI (via tryptamine): 1, 0
- (S)-reticuline biosynthesis I: 1, 0
- sphingolipid recycling and degradation (yeast): 1, 0
- glycine biosynthesis IV: 1, 0
- sucrose degradation V (sucrose alpha-glucosidase): 1, 0
- TCA cycle IV (2-oxoglutarate decarboxylase): 1, 0
- L-cysteine biosynthesis III (from L-homocysteine): 1, 0
- Nitrogen metabolism: 1, 0
- cyanate degradation: 1, 0
- Phenylalanine metabolism: 1, 0
- L-phenylalanine degradation I (aerobic): 1, 0
- L-lysine biosynthesis IV: 1, 0
- L-threonine degradation V: 1, 0
- hydrogen sulfide biosynthesis II (mammalian): 1, 0
- superpathway of L-cysteine biosynthesis (fungi): 1, 0
- cytochrome c biogenesis (system III type): 1, 0
- siroheme biosynthesis: 1, 0
- D-galactose degradation I (Leloir pathway): 1, 0
- trehalose degradation VI (periplasmic): 1, 0
- Flavonoid biosynthesis: 1, 0
- flavonoid biosynthesis (in equisetum): 1, 0
- pinobanksin biosynthesis: 1, 0
- isoflavonoid biosynthesis I: 1, 0
- itaconate degradation: 1, 0
- TCA cycle III (animals): 1, 0
- superpathway of acetate utilization and formation: 1, 0
- long-chain fatty acid activation: 1, 0
- methyl ketone biosynthesis (engineered): 1, 0
- aspartate superpathway: 1, 0
- protein ubiquitination: 1, 0
- superpathway of L-asparagine biosynthesis: 1, 0
- incomplete reductive TCA cycle: 1, 0
- jadomycin biosynthesis: 1, 0
- propanoyl CoA degradation I: 1, 0
- C4 photosynthetic carbon assimilation cycle, PEPCK type: 1, 0